Reactions with no subsystem in an organism or community that the file does not name (part 2 of 15)
Subsystem of gmx (ericamanga/SoybeanSeedModel), a genome-scale metabolic model of an organism or community that the file does not name. It holds 2664 reactions and 6118 genes.

- H+ + NADH + a trans-delta;2-decenoyl-[acp] -> NAD+ + a decanoyl-[acp] in the plastid. trans-delta;2-decenoyl-[acp]-reductase, encoded by GLYMA.12G027300 or GLYMA.11G101400 or GLYMA.08G345900 or GLYMA.18G156100.
- H+ + a malonyl-[acp] + a decanoyl-[acp] -> CARBON-DIOXIDE_p + a holo-[acyl-carrier protein] + a 3-oxo-dodecanoyl-[acp] in the plastid. 3-oxo-dodecanoyl-[acyl-carrier protein] synthase, encoded by GLYMA.05G129600 or GLYMA.08G084300 or GLYMA.18G270400.
- NADPH + H+ + a 3-oxo-dodecanoyl-[acp] -> NADP + a (R)-3-hydroxydodecanoyl-[acp] in the plastid. 3-oxo-dodecanoyl-[acyl-carrier protein] reductase, no gene assigned.
- a (R)-3-hydroxydodecanoyl-[acp] -> H2O + a trans dodec-2-enoyl-[acp] in the plastid. 3-hydroxydodecanoyl-[acyl-carrier protein] dehydratase, no gene assigned.
- H+ + NADH + a trans dodec-2-enoyl-[acp] -> NAD+ + a dodecanoyl-[acp] in the plastid. trans dodec-2-enoyl-[acp] reductase, encoded by GLYMA.12G027300 or GLYMA.11G101400 or GLYMA.08G345900 or GLYMA.18G156100.
- H2O + a dodecanoyl-[acp] -> H+ + a holo-[acyl-carrier protein] + ddca in the plastid. 3_1_2_21_RXN_p, no gene assigned.
- H+ + a malonyl-[acp] + a dodecanoyl-[acp] -> CARBON-DIOXIDE_p + a holo-[acyl-carrier protein] + a 3-oxo-myristoyl-[acp] in the plastid. beta;-ketoacyl-acyl-carrier-protein synthase I, encoded by GLYMA.05G129600 or GLYMA.08G084300 or GLYMA.18G270400.
- NADPH + H+ + a 3-oxo-myristoyl-[acp] -> NADP + an (3R)-3-hydroxymyristoyl-[acp] in the plastid. 3-oxo-meristoyl-[acyl-carrier protein] reductase, no gene assigned.
- an (3R)-3-hydroxymyristoyl-[acp] -> H2O + a trans tetradec-2-enoyl-[acp] in the plastid. 3-hydroxymyristoyl-[acyl-carrier protein] dehydratase, no gene assigned.
- H+ + NADH + a trans tetradec-2-enoyl-[acp] -> NAD+ + a myristoyl-[acp] in the plastid. trans tetradec-2-enoyl-[acp] reductase, encoded by GLYMA.12G027300 or GLYMA.11G101400 or GLYMA.08G345900 or GLYMA.18G156100.
- H2O + a myristoyl-[acp] -> H+ + a holo-[acyl-carrier protein] + CPD-7836_p in the plastid. RXN_10727_p, encoded by GLYMA.03G002300.
- H+ + a malonyl-[acp] + a myristoyl-[acp] -> CARBON-DIOXIDE_p + a holo-[acyl-carrier protein] + a 3-oxo-palmitoyl-[acp] in the plastid. 3-oxo-palmitoyl-[acyl-carrier protein] synthase, encoded by GLYMA.05G129600 or GLYMA.08G084300 or GLYMA.18G270400.
- NADPH + H+ + a 3-oxo-palmitoyl-[acp] -> NADP + an (R)-3-hydroxypalmitoyl-[acp] in the plastid. 3-oxo-palmitoyl-[acyl-carrier protein] reductase, no gene assigned.
- an (R)-3-hydroxypalmitoyl-[acp] -> H2O + a trans hexadecenoyl-[acp] in the plastid. 3-hydroxypalmitoyl-[acyl-carrier-protein] dehydratase, no gene assigned.
- H+ + NADH + a trans hexadecenoyl-[acp] -> NAD+ + a palmitoyl-[acp] in the plastid. trans hexadecenoyl-[acp] reductase, encoded by GLYMA.12G027300 or GLYMA.11G101400 or GLYMA.08G345900 or GLYMA.18G156100.
- H2O + a palmitoyl-[acp] -> H+ + a holo-[acyl-carrier protein] + Palmitate in the plastid. RXN-9549, encoded by GLYMA.03G002300.
- H+ + malonyl-CoA + a palmitoyl-[acp] -> CARBON-DIOXIDE_p + CoA + 3-oxo-stearoyl-ACPs_p in the plastid. RXN_9632_p, no gene assigned.
- NADPH + H+ + 3-oxo-stearoyl-ACPs_p -> NADP + R-3-hydroxystearoyl-ACPs_p in the plastid. RXN_9633_p, no gene assigned.
- R-3-hydroxystearoyl-ACPs_p -> H2O + Octadec-2-enoyl-ACPs_p in the plastid. RXN_9634_p, no gene assigned.
- H+ + NADH + Octadec-2-enoyl-ACPs_p -> NAD+ + Stearoyl-ACPs_p in the plastid. RXN_9635_p, encoded by GLYMA.12G027300 or GLYMA.11G101400 or GLYMA.08G345900 or GLYMA.18G156100.
- 2 a reduced ferredoxin + 2 H+ + oxygen + Stearoyl-ACPs_p -> 2 an oxidized ferredoxin + 2 H2O + Oleoyl-ACPs_p in the plastid. RXN_7903_p, no gene assigned.
- H2O + Oleoyl-ACPs_p -> H+ + a holo-[acyl-carrier protein] + OLEATE-CPD_p in the plastid. 3_1_2_14_RXN_p, encoded by GLYMA.08G349200 or GLYMA.17G120400 or GLYMA.06G168000 or GLYMA.05G012300 or GLYMA.04G151600 or GLYMA.06G168100 or GLYMA.06G211300 or GLYMA.04G197400 or GLYMA.20G122900 or GLYMA.04G197500 or GLYMA.10G268200 or GLYMA.18G167300.
- 2 a reduced ferredoxin + 2 H+ + Oleoyl-ACPs_p + oxygen -> 2 an oxidized ferredoxin + 2 H2O + Linoleoyl-ACPs_p in the plastid. Linoleoyl_ACP_desaturase_p, no gene assigned.
- H2O + Linoleoyl-ACPs_p -> H+ + a holo-[acyl-carrier protein] + Linoleate in the plastid. Linoleoyl-ACP-hydrolase, no gene assigned.
- H2O + Stearoyl-ACPs_p -> H+ + a holo-[acyl-carrier protein] + stearate in the plastid. RXN_9548_p, no gene assigned.
- NADH + CHLOROPHYLL-B_p -> NAD+ + 71-hydroxychlorophyll a in the plastid. RXN-7678, encoded by GLYMA.15G215900 or GLYMA.07G085700 or GLYMA.09G191200.
- DELTA3-ISOPENTENYL-PP_p + geranyl diphosphate -> diphosphate + (2E,6E)-farnesyl diphosphate in the plastid. FPPSYN-RXN, encoded by GLYMA.09G015600 or GLYMA.20G047100 or GLYMA.04G177500 or GLYMA.15G121400 or GLYMA.11G197200.
- DELTA3-ISOPENTENYL-PP_p + dimethylallyl diphosphate -> diphosphate + geranyl diphosphate in the plastid. GPPSYN-RXN, encoded by GLYMA.11G151600 or GLYMA.09G015600 or GLYMA.02G171800 or GLYMA.05G100400 or GLYMA.17G166000 or GLYMA.20G047100 or GLYMA.04G177500 or GLYMA.15G121400 or GLYMA.11G197200.
- DELTA3-ISOPENTENYL-PP_p <-> dimethylallyl diphosphate in the plastid. IPPISOM-RXN, encoded by GLYMA.13G072500 or GLYMA.09G250200 or GLYMA.18G242300.
- H+ + NADH + 1-hydroxy-2-methyl-2-(E)-butenyl 4-diphosphate -> NAD+ + H2O + DELTA3-ISOPENTENYL-PP_p in the plastid. ISPH2-RXN, encoded by GLYMA.12G046000 or GLYMA.11G120900.
- NADPH + H+ + 1-hydroxy-2-methyl-2-(E)-butenyl 4-diphosphate -> NADP + H2O + dimethylallyl diphosphate in the plastid. RXN0-884, encoded by GLYMA.12G046000 or GLYMA.11G120900.
- H+ + NADH + 1-hydroxy-2-methyl-2-(E)-butenyl 4-diphosphate -> NAD+ + H2O + dimethylallyl diphosphate in the plastid. RXN0-884, encoded by GLYMA.12G046000 or GLYMA.11G120900.
- phosphate + ATP + Pyruvate -> H+ + AMP + phosphoenolpyruvate + diphosphate in the plastid. PYRUVATEORTHOPHOSPHATE-DIKINASE-RXN, encoded by GLYMA.17G020600 or GLYMA.07G253700 or GLYMA.06G252400.
- phosphoenolpyruvate + shikimate 3-phosphate -> phosphate + 5-enolpyruvyl-shikimate 3-phosphate in the plastid. 2.5.1.19-RXN, encoded by GLYMA.03G027400 or GLYMA.01G139600.
- 5-enolpyruvyl-shikimate 3-phosphate -> phosphate + chorismate in the plastid. CHORISMATE-SYNTHASE-RXN, encoded by GLYMA.10G211400 or GLYMA.20G179500.
- L-glutamine + chorismate -> L-glutamate + 4-amino-4-deoxychorismate in the plastid. PABASYN-RXN, encoded by GLYMA.10G211600 or GLYMA.20G179400.
- 4-amino-4-deoxychorismate -> H+ + Pyruvate + P-AMINO-BENZOATE_p in the plastid. ADCLY-RXN, encoded by GLYMA.04G081000 or GLYMA.06G082700 or GLYMA.12G226400 or GLYMA.13G274400 or GLYMA.17G190800.
- 2-phospho-D-glycerate <-> H2O + phosphoenolpyruvate in the plastid. 2PGADEHYDRAT-RXN, encoded by GLYMA.15G235300 or GLYMA.19G068500 or GLYMA.04G157000 or GLYMA.03G190500 or GLYMA.19G190900 or GLYMA.02G304200 or GLYMA.15G207600 or GLYMA.04G144300 or GLYMA.14G009600 or GLYMA.04G173400 or GLYMA.09G153900 or GLYMA.06G208200 or GLYMA.16G204600.
- H2O + phosphoenolpyruvate + D-erythrose 4-phosphate -> phosphate + 3-deoxy-D-arabino-heptulosonate-7-phosphate in the plastid. DAHPSYN-RXN, encoded by GLYMA.06G101700 or GLYMA.14G176600 or GLYMA.02G208400 or GLYMA.15G054700.
- 3-deoxy-D-arabino-heptulosonate-7-phosphate -> phosphate + 3-dehydroquinate in the plastid. 3-DEHYDROQUINATE-SYNTHASE-RXN, encoded by GLYMA.01G164300 or GLYMA.11G078700.
- 3-dehydroquinate -> H2O + 3-dehydroshikimate in the plastid. 3-DEHYDROQUINATE-DEHYDRATASE-RXN, encoded by GLYMA.03G242400 or GLYMA.19G239800 or GLYMA.20G230300 or GLYMA.01G082200 or GLYMA.08G264000.
- NADPH + H+ + 3-dehydroshikimate -> NADP + shikimate in the plastid. SHIKIMATE-5-DEHYDROGENASE-RXN, encoded by GLYMA.19G239800 or GLYMA.20G230300 or GLYMA.03G242400 or GLYMA.01G082200 or GLYMA.08G264000.
- ATP + shikimate -> H+ + shikimate 3-phosphate + ADP in the plastid. SHIKIMATE-KINASE-RXN, encoded by GLYMA.18G121700 or GLYMA.06G146600 or GLYMA.04G219200 or GLYMA.08G141500 or GLYMA.05G183700 or GLYMA.04G219300.
- H+ + phosphoenolpyruvate + ADP -> ATP + Pyruvate in the plastid. PEPDEPHOS-RXN, encoded by GLYMA.10G227800 or GLYMA.20G189300 or GLYMA.10G141600 or GLYMA.20G136200 or GLYMA.12G072800 or GLYMA.10G201100 or GLYMA.08G226500 or GLYMA.07G224800 or GLYMA.10G065000 or GLYMA.02G165300 or GLYMA.10G178900 or GLYMA.13G061000 or GLYMA.16G152300 or GLYMA.02G071000 or GLYMA.13G149800 or GLYMA.05G000700 or GLYMA.16G173100 or GLYMA.01G200200 or GLYMA.20G211200 or GLYMA.02G071100 or GLYMA.10G255100 or GLYMA.09G126300 or GLYMA.20G164500 or GLYMA.03G189700 or GLYMA.20G024800 or GLYMA.19G000700 or GLYMA.02G165000 or GLYMA.19G190100 or GLYMA.11G041900 or GLYMA.05G095000 or GLYMA.05G098000.
- L-Serine + indole -> H2O + L-Tryptophan in the plastid. RXN0-2382, encoded by GLYMA.19G042400 or GLYMA.08G312300 or GLYMA.13G049500 or GLYMA.18G102800 or GLYMA.11G003500 or GLYMA.19G160800 or GLYMA.03G158400 or GLYMA.09G101000.
- acetyl-CoA + L-Serine -> CoA + O-acetyl-L-serine in the plastid. SERINE-O-ACETTRAN-RXN, encoded by GLYMA.02G299100 or GLYMA.02G042000 or GLYMA.16G027700 or GLYMA.16G118800 or GLYMA.17G208800 or GLYMA.11G084100 or GLYMA.18G188200 or GLYMA.07G058800 or GLYMA.01G160000 or GLYMA.18G080000 or GLYMA.14G014700 or GLYMA.08G327400.
- ATP + 3-phospho-D-glycerate <-> 1,3-bisphospho-D-glycerate + ADP in the plastid. PHOSGLYPHOS-RXN, encoded by GLYMA.15G262100 or GLYMA.13G045400 or GLYMA.08G165500 or GLYMA.19G049700 or GLYMA.08G165400 or GLYMA.15G261900.
- NADPH + H+ + 1,3-bisphospho-D-glycerate -> NADP + D-glyceraldehyde 3-phosphate + phosphate in the plastid. 1.2.1.13-RXN, encoded by GLYMA.16G044900 or GLYMA.19G106800 or GLYMA.16G150200 or GLYMA.02G068800 or GLYMA.04G015900 or GLYMA.12G161000 or GLYMA.06G015900 or GLYMA.01G051800.
- D-glyceraldehyde 3-phosphate + D-sedoheptulose 7-phosphate <-> D-xylulose 5-phosphate + D-ribose 5-phosphate in the plastid. 1TRANSKETO-RXN, encoded by GLYMA.10G293500 or GLYMA.20G243500 or GLYMA.11G118700 or GLYMA.01G120200 or GLYMA.03G027500.
- D-ribose 5-phosphate + ATP -> H+ + AMP + 5-phospho-alpha;-D-ribose 1-diphosphate in the plastid. PRPPSYN-RXN, encoded by GLYMA.01G026800 or GLYMA.17G153200 or GLYMA.18G107000 or GLYMA.05G070500 or GLYMA.02G038000 or GLYMA.07G122000 or GLYMA.03G100800 or GLYMA.08G309300.
- D-ribose 5-phosphate <-> D-ribulose 5-phosphate in the plastid. RIB5PISOM-RXN, encoded by GLYMA.09G030500 or GLYMA.15G136200 or GLYMA.19G243000 or GLYMA.20G125200 or GLYMA.08G214700 or GLYMA.10G265400 or GLYMA.03G246300 or GLYMA.19G243800.
- ATP + D-ribulose 5-phosphate -> H+ + ADP + D-ribulose-1,5-bisphosphate in the plastid. PHOSPHORIBULOKINASE-RXN, encoded by GLYMA.01G010200 or GLYMA.09G210900.
- oxygen + D-ribulose-1,5-bisphosphate -> 2 H+ + 3-phospho-D-glycerate + 2-phosphoglycolate in the plastid. RXN-961, no gene assigned.
- H2O + 2-phosphoglycolate -> phosphate + Glycolate in the plastid. GPH-RXN, encoded by GLYMA.09G247900 or GLYMA.18G244900 or GLYMA.15G121300 or GLYMA.09G015500.
- D-ribulose 5-phosphate <-> D-xylulose 5-phosphate in the plastid. RIBULP3EPIM-RXN, encoded by GLYMA.19G088400 or GLYMA.05G025300 or GLYMA.16G059000 or GLYMA.17G101700.
- D-xylulose 5-phosphate + D-erythrose 4-phosphate <-> D-glyceraldehyde 3-phosphate + beta;-D-fructofuranose 6-phosphate in the plastid. D-Fructose 6-phosphate:D-glyceraldehyde-3-phosphate glycolaldehyde transferase, no gene assigned.
- ATP + beta;-D-fructofuranose 6-phosphate -> H+ + ADP + fructose 1,6-bisphosphate in the plastid. 6PFRUCTPHOS-RXN, encoded by GLYMA.06G243200 or GLYMA.09G161200 or GLYMA.14G073100 or GLYMA.04G030600 or GLYMA.12G016500 or GLYMA.11G108900 or GLYMA.05G224900 or GLYMA.02G040300 or GLYMA.06G088600 or GLYMA.04G086900 or GLYMA.08G280700 or GLYMA.01G005400 or GLYMA.07G126400 or GLYMA.08G199800 or GLYMA.08G031700 or GLYMA.15G020900 or GLYMA.20G195700 or GLYMA.13G353400 or GLYMA.07G014300 or GLYMA.01G024800 or GLYMA.18G145500 or GLYMA.07G269500 or GLYMA.10G194300.
- fructose 1,6-bisphosphate <-> D-glyceraldehyde 3-phosphate + dihydroxyacetone phosphate in the plastid. F16ALDOLASE-RXN, encoded by GLYMA.04G008300 or GLYMA.03G191500 or GLYMA.13G151800 or GLYMA.10G268500 or GLYMA.14G010900 or GLYMA.11G111100 or GLYMA.02G222400 or GLYMA.10G066700 or GLYMA.12G037400 or GLYMA.14G189400 or GLYMA.07G103000 or GLYMA.11G111400 or GLYMA.20G122500 or GLYMA.12G153000 or GLYMA.02G303000.
- dihydroxyacetone phosphate + alpha;-iminosuccinate -> phosphate + 2 H2O + quinolinate in the plastid. QUINOLINATE-SYNTHA-RXN, encoded by GLYMA.17G125100 or GLYMA.05G042400.
- D-erythrose 4-phosphate + dihydroxyacetone phosphate -> D-sedoheptulose-1,7-bisphosphate in the plastid. SEDOBISALDOL-RXN, no gene assigned.
- H2O + D-sedoheptulose-1,7-bisphosphate -> phosphate + D-sedoheptulose 7-phosphate in the plastid. SEDOHEPTULOSE-BISPHOSPHATASE-RXN, encoded by GLYMA.11G227100 or GLYMA.18G030400 or GLYMA.11G226900.
- D-glyceraldehyde 3-phosphate + D-sedoheptulose 7-phosphate <-> D-erythrose 4-phosphate + beta;-D-fructofuranose 6-phosphate in the plastid. TRANSALDOL-RXN, encoded by GLYMA.10G293500 or GLYMA.20G243500 or GLYMA.18G139200 or GLYMA.18G299100 or GLYMA.05G056400 or GLYMA.15G205300 or GLYMA.13G043400 or GLYMA.08G362900 or GLYMA.08G007300 or GLYMA.02G189100 or GLYMA.03G072600 or GLYMA.08G277700 or GLYMA.17G138600 or GLYMA.05G199800.
- beta;-D-glucose 6-phosphate <-> beta;-D-fructofuranose 6-phosphate in the plastid. glucose-6-phosphate isomerase, encoded by GLYMA.06G093100 or GLYMA.02G212600 or GLYMA.04G092400 or GLYMA.14G180500 or GLYMA.06G094300.
- D-glyceraldehyde 3-phosphate <-> dihydroxyacetone phosphate in the plastid. TRIOSEPISOMERIZATION-RXN, encoded by GLYMA.03G185800 or GLYMA.13G146200 or GLYMA.15G038100 or GLYMA.10G059500 or GLYMA.13G336200 or GLYMA.19G186000.
- D-glyceraldehyde 3-phosphate + phosphate + NAD+ <-> H+ + 1,3-bisphospho-D-glycerate + NADH in the plastid. GAPOXNPHOSPHN-RXN, encoded by GLYMA.16G044900 or GLYMA.19G106800 or GLYMA.16G150200 or GLYMA.06G015900 or GLYMA.04G015900 or GLYMA.09G099700 or GLYMA.19G078300 or GLYMA.16G081400 or GLYMA.06G172600 or GLYMA.04G193400 or GLYMA.03G092700 or GLYMA.04G193500 or GLYMA.18G009700 or GLYMA.11G247600 or GLYMA.06G172700 or GLYMA.05G073100.
- H2O + fructose 1,6-bisphosphate -> phosphate + beta;-D-fructofuranose 6-phosphate in the plastid. F16BDEPHOS-RXN, encoded by GLYMA.08G067500 or GLYMA.08G182300 or GLYMA.07G182300 or GLYMA.15G050100 or GLYMA.18G193600 or GLYMA.16G168000 or GLYMA.07G142700 or GLYMA.20G166400 or GLYMA.10G225400.
- H2O + ATP + L-glutamine + N2-formyl-N1-(5-phospho-beta;-D-ribosyl)glycinamide -> H+ + phosphate + ADP + L-glutamate + 2-(formamido)-N1-(5-phospho-beta;-D-ribosyl)acetamidine in the plastid. FGAMSYN-RXN, encoded by GLYMA.11G221100 or GLYMA.18G036300.
- ATP + 2-(formamido)-N1-(5-phospho-beta;-D-ribosyl)acetamidine -> H+ + phosphate + ADP + 5-amino-1-(5-phospho-beta;-D-ribosyl)imidazole in the plastid. AIRS-RXN, encoded by GLYMA.08G001000 or GLYMA.05G192900.
- H2O + L-histidinol-phosphate -> phosphate + histidinol in the plastid. HISTIDPHOS-RXN, encoded by GLYMA.04G009800 or GLYMA.06G009800.
- NAD+ + histidinol -> H+ + NADH + histidinal in the plastid. Histidinol dehydrogenase, encoded by GLYMA.20G022700 or GLYMA.15G131700 or GLYMA.08G081500 or GLYMA.09G025600.
- NAD+ + H2O + histidinal -> 2 H+ + NADH + L-Histidine in the plastid. Histidinal dehydrogenase, encoded by GLYMA.20G022700 or GLYMA.15G131700 or GLYMA.08G081500 or GLYMA.09G025600.
- 2 NAD+ + H2O + histidinol -> 3 H+ + 2 NADH + L-Histidine in the plastid. RXN-8001, encoded by GLYMA.20G022700 or GLYMA.15G131700 or GLYMA.08G081500 or GLYMA.09G025600.
- 2 H+ + oxygen + CoproporphyrinogenIII -> 2 CARBON-DIOXIDE_p + 2 H2O + protoporphyrinogen IX in the plastid. RXN0-1461, encoded by GLYMA.14G003200.
- 3 oxygen + protoporphyrinogen IX -> 3 hydrogen peroxide + protoporphyrin IX in the plastid. PROTOPORGENOXI-RXN, encoded by GLYMA.08G173600 or GLYMA.19G087600 or GLYMA.02G007200 or GLYMA.10G138600.
- H2O + ATP + Mg+2_p + protoporphyrin IX -> 3 H+ + phosphate + ADP + Mg-protoporphyrin in the plastid. RXN1F-20, encoded by GLYMA.13G171800 or GLYMA.19G139300 or GLYMA.11G016000 or GLYMA.13G232500 or GLYMA.01G226700 or GLYMA.03G137000 or GLYMA.15G080200 or GLYMA.10G097800 or GLYMA.01G122900 or GLYMA.07G204300 or GLYMA.20G073800.
- Mg-protoporphyrin + S-adenosyl-L-methionine -> magnesium-protoporphyrin IX 13-monomethyl ester + S-adenosyl-L-homocysteine in the plastid. RXN-Mg-PROTOPORPHYRIN-METHYLESTER-SYN, encoded by GLYMA.13G099200 or GLYMA.05G200500 or GLYMA.08G007900.
- NADPH + H+ + oxygen + magnesium-protoporphyrin IX 13-monomethyl ester -> NADP + H2O + 131-hydroxy-magnesium-protoporphyrin IX 13-monomethyl ester in the plastid. magnesium-protoporphyrin-IX 13-monomethyl ester,NADPH:oxygen monooxygenase, encoded by GLYMA.18G049400 or GLYMA.11G201500 or GLYMA.19G123800 or GLYMA.03G119500.
- NADPH + H+ + oxygen + 131-hydroxy-magnesium-protoporphyrin IX 13-monomethyl ester -> NADP + 2 H2O + 131-oxo-magnesium-protoporphyrin IX 13-monomethyl ester in the plastid. 131-hydroxy-magnesium-protoporphyrin IX 13-monomethyl ester 13-dehydrogenase, encoded by GLYMA.18G049400 or GLYMA.11G201500 or GLYMA.19G123800 or GLYMA.03G119500.
- NADPH + oxygen + 131-oxo-magnesium-protoporphyrin IX 13-monomethyl ester -> NADP + 2 H2O + 2,4-divinyl protochlorophyllide a in the plastid. 131-oxo-magnesium-protoporphyrin IX 13-monomethyl ester dehydrogenase, encoded by GLYMA.18G049400 or GLYMA.11G201500 or GLYMA.19G123800 or GLYMA.03G119500.
- NADPH + H+ + 2,4-divinyl protochlorophyllide a -> NADP + protochlorophyllide a in the plastid. RXN1F-72, no gene assigned.
- NADPH + H+ + protochlorophyllide a -> NADP + chlorophyllide a in the plastid. RXN1F-10, encoded by GLYMA.12G222200 or GLYMA.06G247100 or GLYMA.12G150400.
- NADPH + 2 H+ + oxygen + chlorophyllide a -> NADP + H2O + 71-hydroxychlorophyllide a in the plastid. chlorophyllide-a monooxygenase, encoded by GLYMA.15G215900 or GLYMA.04G249400 or GLYMA.06G113500 or GLYMA.13G078400 or GLYMA.14G150600.
- NADPH + H+ + oxygen + 71-hydroxychlorophyllide a -> NADP + 2 H2O + chlorophyllide b in the plastid. 71-hydroxychlorophyllide a monooxygenase, encoded by GLYMA.15G215900 or GLYMA.04G249400 or GLYMA.06G113500 or GLYMA.13G078400 or GLYMA.14G150600.
- NAD+ + (S)-malate <-> H+ + NADH + Oxaloacetate in the plastid. MALATE-DEH-RXN, encoded by GLYMA.05G026300 or GLYMA.07G113600 or GLYMA.12G159300 or GLYMA.06G231500 or GLYMA.11G043900 or GLYMA.13G104800 or GLYMA.07G185400 or GLYMA.02G005500 or GLYMA.08G063800 or GLYMA.10G006500 or GLYMA.17G100600 or GLYMA.01G197700 or GLYMA.01G197700 or GLYMA.17G100600 or GLYMA.10G006500 or GLYMA.08G063800 or GLYMA.02G005500 or GLYMA.07G185400 or GLYMA.13G104800 or GLYMA.11G043900 or GLYMA.06G231500 or GLYMA.12G159300 or GLYMA.07G113600 or GLYMA.05G026300.
- NADPH + H+ + Oxaloacetate -> NADP + (S)-malate in the plastid. MALATE-DEHYDROGENASE-NADP+-RXN, encoded by GLYMA.20G192200 or GLYMA.10G197700.
- NADP + (S)-malate -> NADPH + CARBON-DIOXIDE_p + Pyruvate in the plastid. MALIC-NADP-RXN, encoded by GLYMA.18G124100 or GLYMA.05G227400 or GLYMA.01G008500 or GLYMA.08G201200 or GLYMA.08G034300 or GLYMA.16G077800 or GLYMA.04G086300 or GLYMA.13G354900 or GLYMA.06G087800 or GLYMA.15G204400 or GLYMA.07G015700 or GLYMA.18G261800 or GLYMA.15G241700 or GLYMA.15G019300.
- H+ + Oxaloacetate -> CARBON-DIOXIDE_p + Pyruvate in the plastid. OXALODECARB-RXN, encoded by GLYMA.15G063400 or GLYMA.18G242200 or GLYMA.09G250300 or GLYMA.13G250900.
- H2O + N-acetyl-L-ornithine -> Acetate + L-ornithine in the plastid. ACETYLORNDEACET-RXN, encoded by GLYMA.01G198600 or GLYMA.11G043300.
- acetyl-CoA + ATP + hydrogen carbonate -> H+ + phosphate + ADP + malonyl-CoA in the plastid. ACETYL-COA-CARBOXYLTRANSFER-RXN, encoded by GLYMA.04G104900 or GLYMA.06G263800 or GLYMA.10G109600 or GLYMA.07G137400 or GLYMA.06G105900 or GLYMA.05G221100 or GLYMA.18G196000 or GLYMA.08G027600 or GLYMA.18G195700 or GLYMA.13G057400 or GLYMA.15G248500 or GLYMA.18G195900 or GLYMA.19G028800 or GLYMA.18G265300 or GLYMA.18G243500 or GLYMA.11G233700 or GLYMA.15G010300 or GLYMA.18G023300 or GLYMA.13G363500 or GLYMA.09G248900.
- L-Cysteine + O-phospho-L-homoserine -> phosphate + L-cystathionine in the plastid. CYSPH-RXN, encoded by GLYMA.05G113800 or GLYMA.09G235400 or GLYMA.18G261600.
- ATP + Glycine + 5-phospho-beta;-D-ribosylamine -> H+ + phosphate + ADP + N1-(5-phospho-beta;-D-ribosyl)glycinamide in the plastid. GLYRIBONUCSYN-RXN, encoded by GLYMA.10G156900.
- 10-FORMYL-THF_p + N1-(5-phospho-beta;-D-ribosyl)glycinamide -> H+ + Tetrahydrofolate + N2-formyl-N1-(5-phospho-beta;-D-ribosyl)glycinamide in the plastid. GART-RXN, encoded by GLYMA.16G037200 or GLYMA.19G115900.
- NAD + H2O + salicylaldehyde -> 2 H+ + NADH + salicylate in the cytosol. 1.2.1.65-RXN, no gene assigned.
- salicylate + UDP-alpha;-D-glucose -> H+ + UDP + salicylate 2-O-beta;-D-glucoside in the cytosol. RXN-11658, encoded by GLYMA.13G061400 or GLYMA.08G125600 or GLYMA.07G254900 or GLYMA.02G105100 or GLYMA.02G104900 or GLYMA.02G104700 or GLYMA.02G105300 or GLYMA.11G000500 or GLYMA.02G104800 or GLYMA.02G310200.
- salicylate + UDP-alpha;-D-glucose -> UDP + salicylate beta;-D-glucose ester in the cytosol. RXN-11659, encoded by GLYMA.13G061400 or GLYMA.08G125600 or GLYMA.07G254900 or GLYMA.02G105100 or GLYMA.02G104900 or GLYMA.02G104700 or GLYMA.02G105300 or GLYMA.11G000500 or GLYMA.02G104800 or GLYMA.02G310200.
- salicylate + S-adenosyl-L-methionine -> S-adenosyl-L-homocysteine + 1-O-methylsalicylate in the cytosol. RXN-6723, encoded by GLYMA.16G134500 or GLYMA.16G134000 or GLYMA.16G134400 or GLYMA.09G254100 or GLYMA.02G053900 or GLYMA.02G054200 or GLYMA.16G134600 or GLYMA.18G238800 or GLYMA.16G134700 or GLYMA.01G171600 or GLYMA.16G134100 or GLYMA.06G010700.
- H2O + S-adenosyl-L-homocysteine -> adenosine + HOMO-CYS_c in the cytosol. ADENOSYLHOMOCYSTEINASE-RXN, encoded by GLYMA.05G152000 or GLYMA.11G254700 or GLYMA.20G047200 or GLYMA.08G108800.
- H+ + H2O + adenosine -> ammonium + inosine in the cytosol. ADENODEAMIN-RXN, encoded by GLYMA.15G106200 or GLYMA.13G206500 or GLYMA.17G015300 or GLYMA.07G258900.
- phosphate + inosine -> alpha;-D-ribose-1-phosphate + hypoxanthine in the cytosol. inosine phosphorylase, no gene assigned.
- NAD + H2O + hypoxanthine -> H+ + NADH + xanthine in the cytosol. RXN-7682, encoded by GLYMA.15G034000 or GLYMA.13G340300.
- NAD + H2O + xanthine -> H+ + NADH + Urate in the cytosol. RXN0-901, encoded by GLYMA.15G034000 or GLYMA.13G340300 or GLYMA.09G097400.
- H+ + NADH + oxygen + Urate -> NAD + H2O + 5-hydroxyisourate in the cytosol. RXN-11186, encoded by GLYMA.20G105500.
- H2O + inosine -> D-ribofuranose + hypoxanthine in the cytosol. INOSINE-NUCLEOSIDASE-RXN, encoded by GLYMA.20G000200 or GLYMA.03G193800 or GLYMA.19G193700 or GLYMA.09G285900 or GLYMA.09G138800 or GLYMA.04G126900 or GLYMA.17G021400 or GLYMA.13G213000 or GLYMA.07G253000 or GLYMA.13G212900.
- aldehydo-D-ribose <-> D-ribofuranose in the cytosol. RXN-14882, no gene assigned.
- ATP + adenosine -> H+ + ADP + AMP in the cytosol. ADENOSINE-KINASE-RXN, encoded by GLYMA.08G280800 or GLYMA.U029400 or GLYMA.10G058000 or GLYMA.03G181900 or GLYMA.19G182400 or GLYMA.13G144800.
- H2O + adenosine -> D-ribofuranose + adenine in the cytosol. ADENOSINE-NUCLEOSIDASE-RXN, encoded by GLYMA.03G193800 or GLYMA.19G193700 or GLYMA.09G138800 or GLYMA.04G126900 or GLYMA.17G021400 or GLYMA.13G213000 or GLYMA.07G253000 or GLYMA.13G212900.
- adenine + 5-phospho-alpha;-D-ribose 1-diphosphate -> diphosphate + AMP in the cytosol. ADENPRIBOSYLTRAN-RXN, encoded by GLYMA.06G045500 or GLYMA.05G056500 or GLYMA.04G045000 or GLYMA.11G031200 or GLYMA.17G212100 or GLYMA.17G138800 or GLYMA.06G067200 or GLYMA.14G115700 or GLYMA.14G108000 or GLYMA.01G210800 or GLYMA.04G065800 or GLYMA.14G109700 or GLYMA.09G127800 or GLYMA.14G135200.
- phosphate + adenosine -> adenine + alpha;-D-ribose-1-phosphate in the cytosol. adenosine phosphorylase, no gene assigned.
- HOMO-CYS_c + N5-methyl--tetrahydropteroyl tri-L-glutamate -> L-Methionine + tetrahydropteroyl tri-L-glutamate in the cytosol. HOMOCYSMET-RXN, encoded by GLYMA.19G114500 or GLYMA.17G188100 or GLYMA.17G183900 or GLYMA.20G055900 or GLYMA.17G184900 or GLYMA.16G038300 or GLYMA.13G028400 or GLYMA.17G188000 or GLYMA.04G149000 or GLYMA.17G178900 or GLYMA.05G090100.
- H+ + ATP + L-Methionine + MET-tRNAs_c -> diphosphate + AMP + L-methionyl-tRNAmet in the cytosol. METHIONINE--TRNA-LIGASE-RXN, encoded by GLYMA.06G142400 or GLYMA.04G222900 or GLYMA.12G018400 or GLYMA.20G099600 or GLYMA.13G000200 or GLYMA.10G289600 or GLYMA.12G018300.
- L-methionyl-tRNAmet + Protein-polymerisation-cost_c + Protein-processing-cost_c + Protein-tranlocation-cost_c -> MET-tRNAs_c in the cytosol. pMET_biomass, no gene assigned.
- H2O + L-Methionine -> 2-oxobutanoate + ammonium + methanethiol in the cytosol. METHIONINE-GAMMA-LYASE-RXN, encoded by GLYMA.10G172700 or GLYMA.02G087900 or GLYMA.13G001200 or GLYMA.12G147900 or GLYMA.06G253600.
- S-adenosyl-L-methionine + L-Methionine -> S-adenosyl-L-homocysteine + S-methyl-L-methionine in the cytosol. METHIONINE-S-METHYLTRANSFERASE-RXN, encoded by GLYMA.12G000300 or GLYMA.08G035500 or GLYMA.16G000200 or GLYMA.12G163700.
- H2O + S-adenosyl-L-homocysteine -> adenine + S-ribosyl-L-homocysteine in the cytosol. ADENOSYLHOMOCYSTEINE-NUCLEOSIDASE-RXN, encoded by GLYMA.06G084200 or GLYMA.07G083700 or GLYMA.07G083900 or GLYMA.04G082600.
- H2O + S-adenosyl-L-homocysteine -> ammonium + S-Inosyl-L-homocysteine in the cytosol. S-ADENOSYLHOMOCYSTEINE-DEAMINASE-RXN, encoded by GLYMA.20G249400.
- HOMO-CYS_c + S-methyl-L-methionine -> H+ + 2 L-Methionine in the cytosol. MMUM-RXN, encoded by GLYMA.20G148900 or GLYMA.08G261200 or GLYMA.19G158800.
- indole-3-acetate + ATP + L-Methionine -> H+ + diphosphate + AMP + indole-3-acetyl-methionine in the cytosol. RXN-10431, encoded by GLYMA.02G154600 or GLYMA.17G165500 or GLYMA.10G019700 or GLYMA.05G101300 or GLYMA.17G165300 or GLYMA.02G125600 or GLYMA.11G051600 or GLYMA.01G190600 or GLYMA.12G103500 or GLYMA.06G301000 or GLYMA.06G260800 or GLYMA.13G304000 or GLYMA.12G197800 or GLYMA.12G141000 or GLYMA.13G284600 or GLYMA.12G216700.
- L-Methionine -> H+ + methanethiol + (2Z)-2-aminobut-2-enoate in the cytosol. RXN-14301, encoded by GLYMA.10G172700 or GLYMA.02G087900 or GLYMA.13G001200 or GLYMA.12G147900 or GLYMA.06G253600.
- (2Z)-2-aminobut-2-enoate -> 2-iminobutanoate in the cytosol. RXN-15121, no gene assigned.
- H+ + H2O + 2-iminobutanoate -> 2-oxobutanoate + ammonium in the cytosol. RXN-15123, no gene assigned.
- L-Methionine + indole-3-pyruvate -> CPD-479_c + L-Tryptophan in the cytosol. RXN-14685, encoded by GLYMA.15G012300 or GLYMA.13G361500.
- L-Methionine + 2-oxoglutaramate <-> L-glutamine + CPD-479_c in the cytosol. RXN-15650, encoded by GLYMA.06G110900 or GLYMA.04G251800 or GLYMA.02G014800 or GLYMA.06G111000 or GLYMA.10G015400.
- H2O + ATP + L-aspartyl-tRNAasn + L-glutamine -> H+ + L-glutamate + phosphate + ADP + L-asparaginyl-tRNAasn in the cytosol. 6.3.5.6-RXN, encoded by GLYMA.05G199000 or GLYMA.08G106000 or GLYMA.05G149500 or GLYMA.08G006300 or GLYMA.20G042500 or GLYMA.10G214200 or GLYMA.20G177400 or GLYMA.08G106200 or GLYMA.05G240000 or GLYMA.08G047100.
- H2O + L-asparaginyl-tRNAasn -> 2 H+ + L-Asparagine + ASN-tRNAs_c in the cytosol. L-asparaginyl-tRNAasn hydrolase, no gene assigned.
- H2O + L-Asparagine -> L-aspartate + ammonium in the cytosol. ASPARAGHYD-RXN, encoded by GLYMA.11G180900 or GLYMA.12G092300 or GLYMA.04G042100 or GLYMA.17G238200 or GLYMA.06G043000 or GLYMA.14G086300 or GLYMA.03G096900.
- ATP + L-aspartate + L-citrulline -> H+ + diphosphate + AMP + L-arginino-succinate in the cytosol. ARGSUCCINSYN-RXN, encoded by GLYMA.05G046900 or GLYMA.17G128600 or GLYMA.05G046700 or GLYMA.05G236000 or GLYMA.08G043400 or GLYMA.06G171600.
- L-arginino-succinate -> L-arginine + fumarate in the cytosol. ARGSUCCINLYA-RXN, encoded by GLYMA.04G094600 or GLYMA.06G096700.
- H+ + L-arginine -> CO2 + agmatine in the cytosol. ARGDECARBOX-RXN, encoded by GLYMA.04G007700 or GLYMA.06G007500 or GLYMA.12G049000.
- H2O + agmatine -> urea + putrescine in the cytosol. AGMATIN-RXN, no gene assigned.
- oxygen + H2O + putrescine -> hydrogen peroxide + ammonium + 4-aminobutanal in the cytosol. PUTRESCINE-OXIDASE-RXN, encoded by GLYMA.17G019300 or GLYMA.20G145200 or GLYMA.20G145300.
- NAD + H2O + 4-aminobutanal -> 2 H+ + NADH + 4-AMINO-BUTYRATE_c in the cytosol. AMINOBUTDEHYDROG-RXN, encoded by GLYMA.11G174600 or GLYMA.06G186300 or GLYMA.05G033500.
- 4-aminobutanal <-> H2O + 1-pyrroline in the cytosol. RXN-6423, no gene assigned.
- putrescine + S-adenosyl 3-(methylthio)propylamine -> H+ + spermidine + S-methyl-5'-thioadenosine in the cytosol. SPERMIDINESYN-RXN, encoded by GLYMA.17G085800 or GLYMA.17G207500 or GLYMA.08G288100 or GLYMA.17G225500 or GLYMA.05G034900 or GLYMA.06G184100 or GLYMA.18G137100 or GLYMA.04G180500 or GLYMA.02G033900 or GLYMA.17G091100 or GLYMA.05G036300 or GLYMA.17G092400 or GLYMA.06G126700 or GLYMA.01G031700 or GLYMA.04G237300 or GLYMA.14G099200.
- H2O + S-methyl-5'-thioadenosine -> S-methyl-5-thio-D-ribose + adenine in the cytosol. METHYLTHIOADENOSINE-NUCLEOSIDASE-RXN, encoded by GLYMA.06G084200 or GLYMA.07G083700 or GLYMA.07G083900 or GLYMA.04G082600 or GLYMA.04G006000 or GLYMA.04G005900 or GLYMA.06G005600 or GLYMA.06G005700.
- ATP + S-methyl-5-thio-D-ribose -> H+ + ADP + S-methyl-5-thio-alpha;-D-ribose 1-phosphate in the cytosol. 5-METHYLTHIORIBOSE-KINASE-RXN, encoded by GLYMA.10G261300 or GLYMA.20G129700 or GLYMA.01G244200.
- S-methyl-5-thio-alpha;-D-ribose 1-phosphate -> 5-methylthioribulose 1-phosphate in the cytosol. 5.3.1.23-RXN, encoded by GLYMA.15G178600 or GLYMA.09G070700.
- 5-methylthioribulose 1-phosphate -> H2O + 5-(methylthio)-2,3-dioxopentyl 1-phosphate in the cytosol. R145-RXN, encoded by GLYMA.13G276000 or GLYMA.06G240100 or GLYMA.12G225300 or GLYMA.12G153200 or GLYMA.02G024900.
- H2O + 5-(methylthio)-2,3-dioxopentyl 1-phosphate -> H+ + phosphate + 1,2-dihydroxy-5-(methylthio)pent-1-en-3-one in the cytosol. 3.1.3.77-RXN, encoded by GLYMA.12G153200 or GLYMA.06G240100 or GLYMA.12G225300 or GLYMA.13G276000.
- oxygen + 1,2-dihydroxy-5-(methylthio)pent-1-en-3-one -> H+ + Formate + carbon monoxide + 3-(methylthio)propanoate in the cytosol. R146-RXN, encoded by GLYMA.20G150200 or GLYMA.10G244100.
- oxygen + 1,2-dihydroxy-5-(methylthio)pent-1-en-3-one -> H+ + Formate + CPD-479_c in the cytosol. R147-RXN, encoded by GLYMA.20G150100 or GLYMA.07G116400 or GLYMA.10G244300 or GLYMA.20G150200 or GLYMA.10G244100.
- 5-(methylthio)-2,3-dioxopentyl 1-phosphate -> H+ + 2-hydroxy-5-(methylthio)-3-oxopent-1-enyl 1-phosphate in the cytosol. R82-RXN, encoded by GLYMA.12G153200 or GLYMA.06G240100 or GLYMA.12G225300 or GLYMA.13G276000.
- H2O + 2-hydroxy-5-(methylthio)-3-oxopent-1-enyl 1-phosphate -> phosphate + 1,2-dihydroxy-5-(methylthio)pent-1-en-3-one in the cytosol. R83-RXN, encoded by GLYMA.12G153200 or GLYMA.06G240100 or GLYMA.12G225300 or GLYMA.13G276000.
- H+ + H2O + S-methyl-5'-thioadenosine -> ammonium + S-methyl-5'-thioinosine in the cytosol. RXN-10035, encoded by GLYMA.20G249400.
- oxygen + H2O + spermidine -> hydrogen peroxide + 4-aminobutanal + propane-1,3-diamine in the cytosol. RXN-10747, no gene assigned.
- oxygen + H2O + propane-1,3-diamine -> hydrogen peroxide + 3-aminopropanal + ammonium in the cytosol. RXN-6381, no gene assigned.
- NADP+ + H2O + 3-aminopropanal -> 2 H+ + NADPH + beta;-alanine in the cytosol. RXN-6382, no gene assigned.
- beta;-alanine + ATP + L-GAMMA-GLUTAMYLCYSTEINE_c -> H+ + phosphate + ADP + homoglutathione in the cytosol. HOMOGLUTATHIONE-SYNTHASE-RXN, encoded by GLYMA.03G240600.
- GSH + homoglutathione -> Glycine + gamma;-Glu-Cys-gamma;-Glu-Cys-beta;-Ala in the cytosol. RXN-12529, encoded by GLYMA.03G165000 or GLYMA.19G166400 or G-14597.
- ATP + Glycine + L-GAMMA-GLUTAMYLCYSTEINE_c -> H+ + GSH + phosphate + ADP in the cytosol. GLUTATHIONE-SYN-RXN, encoded by GLYMA.19G237900 or GLYMA.19G237800 or GLYMA.19G237700 or GLYMA.03G240600.
- NAD + formaldehyde + GSH -> H+ + NADH + S-formylglutathione in the cytosol. Formaldehyde dehydrogenase (glutathione), encoded by GLYMA.10G041000 or GLYMA.03G168700 or GLYMA.19G170100.
- H2O + S-formylglutathione -> H+ + Formate + GSH in the cytosol. S-FORMYLGLUTATHIONE-HYDROLASE-RXN, encoded by GLYMA.10G106900 or GLYMA.02G186700.
- 2 GSH + L-dehydro-ascorbate -> H+ + glutathione disulfide + L-ascorbate in the cytosol. 1.8.5.1-RXN, encoded by GLYMA.18G040100 or GLYMA.11G216400 or GLYMA.20G240300 or GLYMA.14G096700 or GLYMA.09G280900 or GLYMA.06G052600 or GLYMA.15G010700 or GLYMA.04G051900 or GLYMA.02G263800 or GLYMA.08G209900 or GLYMA.17G227700 or GLYMA.14G057300 or GLYMA.13G363100 or GLYMA.07G032600 or GLYMA.03G056300 or GLYMA.10G291100.
- H+ + oxygen + L-ascorbate + 1-aminocyclopropane-1-carboxylate -> CO2 + 2 H2O + L-dehydro-ascorbate + ethylene + hydrogen cyanide in the cytosol. ETHYL-RXN, encoded by GLYMA.11G035300 or GLYMA.09G107100 or GLYMA.11G035700 or GLYMA.17G144300 or GLYMA.05G112800 or GLYMA.08G029200 or GLYMA.14G049200 or GLYMA.05G062400 or GLYMA.04G170500 or GLYMA.02G268200 or GLYMA.06G117200 or GLYMA.17G009800 or GLYMA.16G077900 or GLYMA.07G129000 or GLYMA.14G049500 or GLYMA.04G245900 or GLYMA.14G048900 or GLYMA.08G050400 or GLYMA.15G112700 or GLYMA.02G268400 or GLYMA.09G008400 or GLYMA.02G268000 or GLYMA.14G049000 or GLYMA.02G268500 or GLYMA.07G264200 or GLYMA.01G008400 or GLYMA.17G169100 or GLYMA.05G222400.
- L-cysteine + hydrogen cyanide -> H+ + 3-cyano-L-alanine + hydrogen sulfide in the cytosol. L-3-CYANOALANINE-SYNTHASE-RXN, no gene assigned.
- H+ + H2O + 3-cyano-L-alanine -> L-Asparagine in the cytosol. 3-CYANOALANINE-HYDRATASE-RXN, encoded by GLYMA.11G180900 or GLYMA.12G092300.
- H+ + ATP + L-Asparagine + ASN-tRNAs_c -> diphosphate + AMP + L-asparaginyl-tRNAasn in the cytosol. ASPARAGINE__TRNA_LIGASE_RXN_c, encoded by GLYMA.09G110400 or GLYMA.05G224000 or GLYMA.17G142000 or GLYMA.08G031100 or GLYMA.16G083800 or GLYMA.05G059500 or GLYMA.03G089300.
- L-asparaginyl-tRNAasn + Protein-polymerisation-cost_c + Protein-processing-cost_c + Protein-tranlocation-cost_c -> ASN-tRNAs_c in the cytosol. pASN_biomass, no gene assigned.
- H+ + 2 H2O + 3-cyano-L-alanine -> L-aspartate + ammonium in the cytosol. 3.5.5.4-RXN, encoded by GLYMA.11G180900 or GLYMA.12G092300.
- ATP + L-aspartate + ammonium -> H+ + diphosphate + L-Asparagine + AMP in the cytosol. ASNSYNA-RXN, encoded by GLYMA.20G025400 or GLYMA.09G131000 or GLYMA.11G171400 or GLYMA.11G240200 or GLYMA.18G017200 or GLYMA.11G170300 or GLYMA.18G061100 or GLYMA.14G195000 or GLYMA.02G228100.
- H2O + ATP + L-aspartate + L-glutamine -> H+ + L-glutamate + diphosphate + L-Asparagine + AMP in the cytosol. ASNSYNB-RXN, encoded by GLYMA.20G025400 or GLYMA.09G131000 or GLYMA.11G171400 or GLYMA.11G240200 or GLYMA.18G017200 or GLYMA.11G170300 or GLYMA.18G061100 or GLYMA.14G195000 or GLYMA.02G228100.
- 2-oxoglutarate + (S)-3-amino-2-methylpropanoate <-> L-glutamate + (S)-methylmalonate-semialdehyde in the cytosol. 2.6.1.22-RXN, no gene assigned.
- (R)-methylmalonate-semialdehyde <-> (S)-methylmalonate-semialdehyde in the cytosol. RXN-14056, no gene assigned.
- 2-oxoglutarate + L-dopa <-> L-glutamate + 3,4-dihydroxyphenylpyruvate in the cytosol. 2.6.1.49-RXN, no gene assigned.
- H+ + NADPH + 3,4-dihydroxyphenylpyruvate -> NADP+ + (R)-3- (3,4-dihydroxyphenyl)lactate in the cytosol. RXN-7632, encoded by GLYMA.07G019900 or GLYMA.15G016100.
- caffeoyl-CoA + (R)-3- (3,4-dihydroxyphenyl)lactate -> CoA + rosmarinate in the cytosol. RXN-7633, encoded by GLYMA.17G206400.
- 2-oxoglutarate + nicotianamine <-> 3''-deamino-3''-oxonicotianamine + L-glutamate in the cytosol. 2.6.1.80-RXN, encoded by GLYMA.13G295000 or GLYMA.12G205900 or GLYMA.13G294900.
- H+ + NADPH + 3''-deamino-3''-oxonicotianamine -> NADP+ + 2'-deoxymugineate in the cytosol. 1.1.1.285-RXN, encoded by GLYMA.09G169800.
- H+ + NADH + 3''-deamino-3''-oxonicotianamine -> NAD + 2'-deoxymugineate in the cytosol. 1.1.1.285-RXN, encoded by GLYMA.09G169800.
- 2-oxoglutarate + L-ALPHA-ALANINE_c <-> pyruvate + L-glutamate in the cytosol. GPT, encoded by GLYMA.02G038100 or GLYMA.01G026700 or GLYMA.16G013900 or GLYMA.07G045900 or GLYMA.01G027400 or GLYMA.02G037600.
- 2-oxoglutarate + L-aspartate <-> L-glutamate + Oxaloacetate in the cytosol. ASPAMINOTRANS-RXN, encoded by GLYMA.08G138800 or GLYMA.11G238300 or GLYMA.11G238200 or GLYMA.05G181000 or GLYMA.18G019100 or GLYMA.18G177700 or GLYMA.06G082400 or GLYMA.03G037700 or GLYMA.17G216000 or GLYMA.04G080700 or GLYMA.14G111800 or GLYMA.01G131100 or GLYMA.06G275700 or GLYMA.16G203600 or GLYMA.09G152700 or GLYMA.12G129700.